SRR9274708.asm1 (Gibbons-Lab/2021_microbiome_course_data): Arginine and proline metabolism
Organism: an organism or community that the file does not name
29 reactions and 20 genes.
The model file names no subsystems; reactions are grouped by the subsystem or pathway that their identifiers have in BiGG, VMH, KEGG or MetaCyc, so a group may be only a fragment of its pathway.

reaction | equation | compartment | EC | gene rule | PMID
ABUTD: Aminobutyraldehyde dehydrogenase | 4-Aminobutanal + H2O + NAD+ → 4-Aminobutanoate + 2 H+ + NADH | cytosol | 1.2.1.-, 1.2.1.19, 1.2.1.3 | k141_58_53 | -
ABTA: 4-aminobutyrate transaminase | 4-Aminobutanoate + 2-Oxoglutarate → L-Glutamate + Succinic semialdehyde | cytosol | 2.6.1.19 | k141_58_115 or k141_59_74 | -
ACGS: N-acetylglutamate synthase | Acetyl-CoA + L-Glutamate → N-Acetyl-L-glutamate + CoA + H+ | cytosol | 2.3.1.1 | k141_47_10 or k141_58_113 | -
ACGK: Acetylglutamate kinase | N-Acetyl-L-glutamate + ATP → N-Acetyl-L-glutamyl 5-phosphate + ADP | cytosol | 2.7.2.8 | k141_58_114 | -
AGPR: N-acetyl-g-glutamyl-phosphate reductase | N-Acetyl-L-glutamate 5-semialdehyde + NADP+ + Phosphate ⇌ N-Acetyl-L-glutamyl 5-phosphate + H+ + NADPH | cytosol | 1.2.1.38 | k141_58_112 | -
ACOTA: Acetylornithine transaminase | N2-Acetyl-L-ornithine + 2-Oxoglutarate ⇌ N-Acetyl-L-glutamate 5-semialdehyde + L-Glutamate | cytosol | 2.6.1.11 | k141_58_115 | -
GLU5K: Glutamate 5-kinase | ATP + L-Glutamate → ADP + L-Glutamate 5-phosphate | cytosol | 2.7.2.11 | k141_34_6 or k141_58_144 | -
G5SD: Glutamate-5-semialdehyde dehydrogenase | L-Glutamate 5-phosphate + H+ + NADPH → L-Glutamate 5-semialdehyde + NADP+ + Phosphate | cytosol | 1.2.1.41 | k141_58_144 | -
G5SADs: L-glutamate 5-semialdehyde dehydratase (spontaneous) | L-Glutamate 5-semialdehyde → 1-Pyrroline-5-carboxylate + H2O + H+ | cytosol | - | none (spontaneous) | -
P5CR: Pyrroline-5-carboxylate reductase | 1-Pyrroline-5-carboxylate + 2 H+ + NADPH → NADP+ + L-Proline | cytosol | 1.5.1.2 | k141_64_37 | -
P5CRx: Pyrroline-5-carboxylate reductase(nadh) | 1-Pyrroline-5-carboxylate + 2 H+ + NADH → NAD+ + L-Proline | cytosol | 1.5.1.2, 1.5.99.8 | k141_64_37 | -
ORNTA: Ornithine transaminase | 2-Oxoglutarate + Ornithine ⇌ L-Glutamate 5-semialdehyde + L-Glutamate | cytosol | 2.6.1.13 | k141_58_115 | -
G5SD2: Glutamate 5 semialdehyde dehydrogenase | L-Glutamate 5-phosphate + H+ + NADH → L-Glutamate 5-semialdehyde + NAD+ + Phosphate | cytosol | 1.2.1.41 | k141_58_144 | -
SSALx: Succinate-semialdehyde dehydrogenase (NAD) | H2O + NAD+ + Succinic semialdehyde → 2 H+ + NADH + Succinate | cytosol | 1.2.1.16, 1.2.1.24 | k141_39_24 or k141_58_53 | -
SSALy: Succinate-semialdehyde dehydrogenase (NADP) | H2O + NADP+ + Succinic semialdehyde → 2 H+ + NADPH + Succinate | cytosol | 1.2.1.16, 1.2.1.79 | k141_39_24 or k141_58_53 | -
ACODA: Acetylornithine deacetylase | N2-Acetyl-L-ornithine + H2O → Acetate + Ornithine | cytosol | 3.5.1.14, 3.5.1.16 | k141_58_113 | -
OCBT: Ornithine carbamoyltransferase | Carbamoyl phosphate + Ornithine ⇌ L-Citrulline + H+ + Phosphate | cytosol | 2.1.3.3 | k141_58_116 | -
ARGSS: Argininosuccinate synthase | L-Aspartate + ATP + L-Citrulline → AMP + N(omega)-(L-Arginino)succinate + H+ + Diphosphate | cytosol | 6.3.4.5 | k141_58_118 or k141_58_119 | -
ARGSL: Argininosuccinate lyase | N(omega)-(L-Arginino)succinate ⇌ L-Arginine + Fumarate | cytosol | 4.3.2.1 | k141_58_118 or k141_58_119 or k141_9_20 | -
ARUH: L Arginine pyruvate transaminase | L-Arginine + Pyruvate ⇌ 2-Oxoarginine + L-Alanine | cytosol | 2.6.1.84 | k141_59_79 | -
CBPS: Carbamoyl-phosphate synthase (glutamine-hydrolysing) | 2 ATP + L-Glutamine + H2O + Bicarbonate → 2 ADP + Carbamoyl phosphate + L-Glutamate + 2 H+ + Phosphate | cytosol | 6.3.5.5 | k141_17_184 or k141_23_34 or k141_23_35 or (k141_23_34 and k141_23_35) | -
MTRK: 5-methylthioribose kinase | 5-Methylthio-D-ribose + ATP → 5-Methylthio-5-deoxy-D-ribose 1-phosphate + ADP + H+ | cytosol | 2.7.1.100 | - | -
MTRI: 5-methylthioribose-1-phosphate isomerase | 5-Methylthio-5-deoxy-D-ribose 1-phosphate ⇌ 5-Methylthio-5-deoxy-D-ribulose 1-phosphate | cytosol | 5.3.1.23 | - | -
MDRPD: 5-Methylthio-5-deoxy-D-ribulose 1-phosphate dehydratase | 5-Methylthio-5-deoxy-D-ribulose 1-phosphate → 2,3-diketo-5-methylthio-1-phosphopentane + H2O | cytosol | 4.2.1.109 | - | -
EHGLAT: L erythro 4 Hydroxyglutamate2 oxoglutarate aminotransferase | 2-Oxoglutarate + L erythro 4 Hydroxyglutamate → 4 Hydroxy 2 oxoglutarate + L-Glutamate | cytosol | 2.6.1.23 | k141_34_5 | -
HPROa: L hydroxyproline reductase  NAD | L 1 Pyrroline 3 hydroxy 5 carboxylate + 2 H+ + NADH → Trans 4 Hydroxy L proline + NAD+ | cytosol | 1.5.1.12, 1.5.1.2 | k141_64_37 | -
HPROb: L hydroxyproline reductase  NADP | L 1 Pyrroline 3 hydroxy 5 carboxylate + 2 H+ + NADPH ⇌ Trans 4 Hydroxy L proline + NADP+ | cytosol | 1.5.1.12, 1.5.1.2 | k141_64_37 | -
HPROx: Trans-4-Hydroxy-L-proline:NAD+ 5-oxidoreductase Arginine and proline metabolism EC:1.5.1.2 | Trans 4 Hydroxy L proline + NAD+ ⇌ L 1 Pyrroline 3 hydroxy 5 carboxylate + 2 H+ + NADH | cytosol | 1.5.1.12, 1.5.1.2 | k141_64_37 | -
PHCD: L-1-pyrroline-3-hydroxy-5-carboxylate dehydrogenase | L 1 Pyrroline 3 hydroxy 5 carboxylate + 2 H2O + NAD+ → L erythro 4 Hydroxyglutamate + H+ + NADH | cytosol | 1.2.1.88, 1.5.1.12 | - | -

Genes: k141_58_115, k141_59_74, k141_58_53, k141_58_114, k141_47_10, k141_58_113, k141_58_112, k141_58_118, k141_58_119, k141_9_20, k141_59_79, k141_17_184, k141_23_34, k141_23_35, k141_34_5, k141_58_144, k141_34_6, k141_64_37, k141_58_116, k141_39_24